# Cardiolipin Biosynthesis CL(10:0/i-13:0/i-18:0/i-24:0) (SMP0180991, PW182683)

Organism: Homo sapiens
Category: Metabolic

## Summary
Cardiolipin (CL) is an important component of the inner mitochondrial membrane where it constitutes about 20% of the total lipid composition. It is essential for the optimal function of numerous enzymes that are involved in mitochondrial energy metabolism (Wikipedia). Cardiolipin biosynthesis occurs mainly in the mitochondria, but there also exists an alternative synthesis route for CDP-diacylglycerol that takes place in the endoplasmic reticulum. This second route may supplement this pathway. All membrane-localized enzymes are coloured dark green in the image. First, dihydroxyacetone phosphate (or glycerone phosphate) from glycolysis is used by the cytosolic enzyme glycerol-3-phosphate dehydrogenase [NAD(+)] to synthesize sn-glycerol 3-phosphate. Second, the mitochondrial outer membrane enzyme glycerol-3-phosphate acyltransferase esterifies an acyl-group to the sn-1 position of sn-glycerol 3-phosphate to form 1-acyl-sn-glycerol 3-phosphate (lysophosphatidic acid or LPA). Third, the enzyme 1-acyl-sn-glycerol-3-phosphate acyltransferase converts LPA into phosphatidic acid (PA or 1,2-diacyl-sn-glycerol 3-phosphate) by esterifying an acyl-group to the sn-2 position of the glycerol backbone. PA is then transferred to the inner mitochondrial membrane to continue cardiolipin synthesis. Fourth, magnesium-dependent phosphatidate cytidylyltransferase catalyzes the conversion of PA into CDP-diacylglycerol. Fifth, CDP-diacylglycerol--glycerol-3-phosphate 3-phosphatidyltransferase synthesizes phosphatidylglycerophosphate (PGP). Sixth, phosphatidylglycerophosphatase and protein-tyrosine phosphatase dephosphorylates PGP to form phosphatidylglycerol (PG). Last, cardiolipin synthase catalyzes the synthesis of cardiolipin by transferring a phosphatidyl group from a second CDP-diacylglycerol to PG. It requires a divalent metal cation cofactor.

## Reactions among these elements
1. Dihydroxyacetone phosphate + NADH => Glycerol 3-phosphate + NAD; enzyme: Glycerol-3-phosphate dehydrogenase [NAD(+)], cytoplasmic (GPD1)
2. Decanoyl-CoA + Glycerol 3-phosphate => Coenzyme A + LysoPA(10:0/0:0); enzyme: Glycerol-3-phosphate acyltransferase (GPAM), glycerol-3-phosphate acyltransferase
3. LysoPA(10:0/0:0) + Isotridecanoyl-CoA => Coenzyme A + PA(10:0/i-13:0); enzyme: 1-Acyl-sn-glycerol-3-phosphate acyltransferase epsilon

## Proteins
Glycerol-3-phosphate dehydrogenase [NAD(+)], cytoplasmic (GPD1, P21695); 1-Acyl-sn-glycerol-3-phosphate acyltransferase epsilon (AGPAT5, Q9NUQ2); Phosphatidate cytidylyltransferase 2 (CDS2, O95674); CDP-diacylglycerol--glycerol-3-phosphate 3-phosphatidyltransferase, mitochondrial (PGS1, Q32NB8); Phosphatidylglycerophosphatase and protein-tyrosine phosphatase 1 (PTPMT1, Q8WUK0); Cardiolipin synthase (CRLS1, Q9UJA2); Glycerol-3-phosphate acyltransferase

## Genes in the diagram
GPAM

## Metabolites
CDP-DG(i-18:0/i-24:0); Coenzyme A; Cytidine monophosphate; Cytidine triphosphate; Decanoyl-CoA; Dihydroxyacetone phosphate; Glycerol 3-phosphate; Hydrogen Ion; Isotridecanoyl-CoA; LysoPA(10:0/0:0); NAD; NADH; PA(10:0/i-13:0); PG(16:0/16:0); Phosphate; Pyrophosphate; Water

## References
PMID 16678169, PMID 21173190, PMID 22409430, PMID 18238778, PMID 16460752, PMID 24549054, PMID 7772607, PMID 14702039, PMID 17974005